Steroid biosynthesis in Mycobacterium canettii CIPT 140060008
Subsystem of Path2Models BMID000000142460, a genome-scale metabolic model of Mycobacterium canettii CIPT 140060008. It holds 2 reactions and 1 gene.
The model assigns no subsystems; reactions are grouped by the KEGG pathway of their KEGG reaction, so a group may be only a fragment of its pathway. Arrows are two-way because the pipeline did not curate directions.

1. sterol,NADPH:oxygen oxidoreductase (14-methyl cleaving), EC 1.14.13.70
   4 H2O + formate + 3 NADP(+) + 4α-methyl-5α-ergosta-8,14,24(28)-trien-3β-ol ⇌ 2 H(+) + obtusifoliol + 3 dioxygen + 3 NADPH  (intracellular)
   Genes: BN44_10834
   KEGG R05731

2. Lanosterol,NADPH:oxygen oxidoreductase (14-methyl cleaving), EC 1.14.13.70
   2 H(+) + 3 dioxygen + lanosterol + 3 NADPH ⇌ 4,4-dimethyl-5alpha-cholesta-8,14,24-trien-3beta-ol + 4 H2O + formate + 3 NADP(+)  (intracellular)
   Genes: BN44_10834
   KEGG R05640